One subsystem of AGORA2 Campylobacter jejuni subsp jejuni 84 25, a genome-scale metabolic model of Campylobacter jejuni subsp jejuni 84 25, version 2.01: 5 reactions and 1 gene.

1. Chloramphenicol Microbiota nitroreduction
   Chloramphenicol + H+ + NADPH <-> H2O + NADP+ + Nitrosochloramphenicol  (cytosol)
   Genes: 360110.4.693.peg

2. Cytochrome Cbb3 oxidase (Ubiquinol), periplasmatic
   4 H+ [cytosol] + 0.5 O2 [cytosol] + Ubiquinol-8 [cytosol] -> H2O [cytosol] + 4 H+ [periplasm] + Ubiquinone-8 [cytosol]

3. Clonazepam Microbiota nitroreduction
   Clonazepam + 3 H+ + 3 NADPH <-> 7-Aminoclonazepam + 2 H2O + 3 NADP+  (cytosol)
   Genes: 360110.4.693.peg

4. H+/K+ Gastric/Non-Gastric P-ATPase And ABC ATPase, periplasmatic, EC 3.6.3.10, 3.6.3.12
   ATP [cytosol] + H2O [cytosol] + potassium [periplasm] -> ADP [cytosol] + H+ [periplasm] + potassium [cytosol] + phosphate [cytosol]

5. Nitrazepam Microbiota nitroreduction
   3 H+ + 3 NADPH + Nitrazepam, Benzalin, Neozepam <-> 7-Amino Nitrozepam + 2 H2O + 3 NADP+  (cytosol)
   Genes: 360110.4.693.peg

Subsystem: Drug metabolism